SRR9220472.asm1 (Gibbons-Lab/2021_microbiome_course_data): Iron uptake and metabolism
Organism: an organism or community that the file does not name
6 reactions and 2 genes.
The model file names no subsystems; reactions are grouped by the subsystem or pathway that their identifiers have in BiGG, VMH, KEGG or MetaCyc, so a group may be only a fragment of its pathway.

reaction | equation | compartment | EC | gene rule | PMID
Iron transport from ferric dicitrate via ABC system  periplasm | ATP [cytosol] + Fe(III)dicitrate [periplasm] + H2O [cytosol] -> ADP [cytosol] + Fe(III)dicitrate [cytosol] + H+ [cytosol] + Phosphate [cytosol] | several | - | k141_20_444 | -
Ferric dicitrate chelation | 2 Citrate + Iron (Fe3+) <-> Fe(III)dicitrate | cytosol | - | none (spontaneous) | -
Ferrypioverdine  Pputida specific  Ton dependent transport | Ferrypyoverdine P putida KT2440 specific [extracellular space] + H+ [periplasm] -> Ferrypyoverdine P putida KT2440 specific [periplasm] + H+ [cytosol] | several | - | - | -
Ferrypyoverdine  dissociation reduction  Pputida specific | 2 Ferrypyoverdine P putida KT2440 specific + Reduced pyrroloquinoline-quinone <-> 2 Fe2+ + 2 H+ + Pyrroloquinoline-quinone + 2 Pyoverdine P putida specific | periplasm | - | - | -
Pyoverdine export system | ATP [cytosol] + H2O [cytosol] + Pyoverdine P putida specific [periplasm] -> ADP [cytosol] + H+ [cytosol] + Phosphate [cytosol] + Pyoverdine P putida specific [extracellular space] | several | - | k141_7_18 | -
Ferripyoverdine complex formation  P putida KT2440 specific | Iron (Fe3+) + Pyoverdine P putida specific <-> Ferrypyoverdine P putida KT2440 specific | extracellular space | - | none (spontaneous) | -

Genes: k141_20_444, k141_7_18